SRR9205581.asm1 (Gibbons-Lab/2021_microbiome_course_data): Redox Metabolism
Organism: an organism or community that the file does not name
3 reactions and 3 genes.
The model file names no subsystems; reactions are grouped by the subsystem or pathway that their identifiers have in BiGG, VMH, KEGG or MetaCyc, so a group may be only a fragment of its pathway.

1. CYTBD2
   2 H+ [cytosol] + Menaquinol 8 [cytosol] + 0.5 O2 [cytosol] -> H2O [cytosol] + 2 H+ [extracellular space] + Menaquinone 8 [cytosol]
   Genes: k141_39_30 and k141_39_31

2. CMCBTFL
   Carboxymycobactin T (R=8 carbon, final carbon is carboxyl group) [cytosol] + Iron (Fe3+) [extracellular space] -> Iron(III) chelated carboxymycobactin T (R=8 carbon, final carbon is carboxyl group) [cytosol]
   Genes: k141_6_174

3. CMCBTFU
   Iron(III) chelated carboxymycobactin T (R=8 carbon, final carbon is carboxyl group) -> Carboxymycobactin T (R=8 carbon, final carbon is carboxyl group) + Iron (Fe3+) + H+  (cytosol)
   Genes: k141_6_174

Genes: k141_6_174, k141_39_30, k141_39_31